Citrobacter_youngae_Metacyc (JunGeng/Microbiota-D3): Lipid A-core biosynthesis (E. coli K-12)
Organism: Citrobacter youngae
6 reactions and 6 genes.

reaction | equation | compartment | EC | gene rule | PMID
RXN0-5125: UDP-D-glucose:(glucosyl)LPS alpha-1,3-glucosyltransferase | UDP-alpha-D-glucose + galactosyl-glucosyl-(heptosyl)3-Kdo2-lipid A-bisphosphate => galactosyl-(glucosyl)2-(heptosyl)3-Kdo2-lipid A-bisphosphate + H+ + UDP | system | 2.4.1.73 | WP_124021910.1 | -
RXN0-5118: ADP-heptose:Kdo2-lipid A heptosyltransferase | ADP-L-glycero-beta-D-manno-heptose + alpha-D-Kdo-(2rarr4)-alpha-D-Kdo-(2rarr6)-lipid A => ADP + heptosyl-Kdo2-lipid A + H+ | system | - | WP_115601298.1 | -
RXN0-5061: ADP-heptosemdashLPS heptosyltransferase | ADP-L-glycero-beta-D-manno-heptose + heptosyl-Kdo2-lipid A => ADP + (heptosyl)2-Kdo2-lipid A + H+ | system | - | rfaF | -
RXN0-5120: lipopolysaccharide glucosyltransferase | UDP-alpha-D-glucose + (heptosyl)2-Kdo2-lipid A => glucosyl-(heptosyl)2-Kdo2-lipid A + H+ + UDP | system | - | WP_124021912.1 | -
RXN0-5121: lipopolysaccharide core heptose (I) kinase | ATP + glucosyl-(heptosyl)2-Kdo2-lipid A => ADP + glucosyl-(heptosyl)2-Kdo2-lipid A-phosphate + H+ | system | - | rfaP | -
RXN0-5122: lipopolysaccharide core heptosyltransferase | ADP-L-glycero-beta-D-manno-heptose + glucosyl-(heptosyl)2-Kdo2-lipid A-phosphate => ADP + glucosyl-(heptosyl)3-Kdo2-lipid A-phosphate + H+ | system | - | WP_071887298.1 | -

Genes: WP_124021910.1, WP_071887298.1, rfaP, WP_124021912.1, WP_115601298.1, rfaF